One subsystem of Path2Models BMID000000141220, a genome-scale metabolic model of Escherichia coli O81 (strain ED1a): 14 reactions and 16 genes.
The model assigns no subsystems; reactions are grouped by the KEGG pathway of their KEGG reaction, so a group may be only a fragment of its pathway. Arrows are two-way because the pipeline did not curate directions.

reaction | equation | compartment | EC | gene rule | PMID
L-cysteine:[ThiI] sulfurtransferase | L-cysteine zwitterion + [Enzyme]-cysteine <=> L-alanine zwitterion + [Enzyme]-S-sulfanylcysteine | intracellular | 2.8.1.7 | ECED1_1879 or ECED1_2961 | -
R07461 | [Enzyme]-S-sulfanylcysteine + C15813 <=> C15814 | intracellular | - | ECED1_0446 | -
ATP:4-methyl-5-(2-hydroxyethyl)-thiazole 2-phosphotransferase | H(+) + ADP + 4-methyl-5-(2-phosphonatooxyethyl)thiazole(2-) <=> ATP + 5-(2-hydroxyethyl)-4-methylthiazole | intracellular | 2.7.1.50 | ECED1_2460 or MetaCyc_GJCU_2494_MONOMER | -
ATP:4-amino-2-methyl-5-phosphomethylpyrimidine phosphotransferase | 2-Methyl-4-amino-5-hydroxymethylpyrimidine diphosphate + ADP <=> ATP + 4-amino-2-methyl-5-phosphonatomethylpyrimidine(2-) | intracellular | 2.7.4.7 | ECED1_2459 or MetaCyc_GJCU_2493_MONOMER | -
ATP:4-amino-5-hydroxymethyl-2-methylpyrimidine 5-phosphotransferase | H(+) + ADP + 4-amino-2-methyl-5-phosphonatomethylpyrimidine(2-) <=> ATP + 4-amino-5-hydroxymethyl-2-methylpyrimidine | intracellular | 2.7.1.49 | ECED1_2459 or MetaCyc_GJCU_2493_MONOMER | -
R03472 | 4-amino-5-hydroxymethyl-2-methylpyrimidine <=> 5-amino-1-(5-phosphonato-D-ribosyl)imidazol-3-ium | intracellular | - | ECED1_4701 | -
2-methyl-4-amino-5-hydroxymethylpyrimidine-diphosphate:4-methyl-5-(2-phosphoethyl)-thiazole 2-methyl-4-aminopyridine-5-methenyltransferase | H(+) + 2-Methyl-4-amino-5-hydroxymethylpyrimidine diphosphate + 4-methyl-5-(2-phosphonatooxyethyl)thiazole(2-) <=> diphosphate(3-) + thiamine(1+) monophosphate(2-) | intracellular | 2.5.1.3 | ECED1_4700 or MetaCyc_GJCU_4746_MONOMER | -
ATP:[ThiS] adenylyltransferase | diphosphate(3-) + C15813 <=> C15810 + ATP | intracellular | 2.7.7.73 | ECED1_4699 | -
ATP:thiamin-phosphate phosphotransferase | ATP + thiamine(1+) monophosphate(2-) <=> ADP + Thiamine diphosphate | intracellular | 2.7.4.16 | ECED1_0440 or MetaCyc_GJCU_441_MONOMER | -
Thiamin diphosphate phosphohydrolase | H2O + Thiamine diphosphate <=> H(+) + thiamine(1+) monophosphate(2-) + phosphate | intracellular | 3.6.1.15 | ECED1_0440 | -
ATP:thiamine phosphotransferase | H(+) + thiamine(1+) monophosphate(2-) + ADP <=> ATP + Thiamine | intracellular | 2.7.1.89 | ECED1_1249 | -
thiamin monophosphate phosphohydrolase | H2O + thiamine(1+) monophosphate(2-) <=> phosphate + Thiamine | intracellular | 3.1.3.- | ECED1_1249 | -
1-Deoxy-D-xylulose-5-phosphate pyruvate-lyase (carboxylating) | H(+) + pyruvate + D-glyceraldehyde 3-phosphate <=> CO(2) + 1-deoxy-D-xylulose 5-phosphate(2-) | intracellular | 2.2.1.7 | ECED1_0443 or MetaCyc_GJCU_444_MONOMER | -
2-(2-carboxy-4-methylthiazol-5-yl)ethyl phosphate isomerase | 2-(2-carboxy-4-methylthiazol-5-yl)ethyl phosphate <=> (R,Z)- 2-(2-carboxy-4-methylthiazol-5(2H)-ylidene)ethyl phosphate | intracellular | 5.3.99.10 | - | -

Subsystem: Thiamine metabolism